One subsystem of Brevibacterium_linens_Metacyc (JunGeng/Microbiota-D3), a genome-scale metabolic model of Brevibacterium linens: 3 reactions and 3 genes.

1. ornithine aminotransferase;ornithine delta-transaminase;ornithine delta-aminotransferase;ornithine-delta-aminotransferase, EC 2.6.1.13
   2-oxoglutarate + L-ornithine ⇌ L-glutamate + L-glutamate-5-semialdehyde  (system)
   Genes: WP_062861870.1

2. glutamate 5-kinase;gamma-glutamyl kinase, EC 2.7.2.11
   ATP + L-glutamate → ADP + gamma-L-glutamyl 5-phosphate  (system)
   Genes: WP_062861580.1

3. glutamate-5-semialdehyde dehydrogenase;gamma-glutamyl phosphate reductase, EC 1.2.1.41
   gamma-L-glutamyl 5-phosphate + NADPH + H+ → L-glutamate-5-semialdehyde + NADP+ + phosphate  (system)
   Genes: WP_062861581.1

Subsystem: L-Ndelta-acetylornithine biosynthesis